One subsystem of AGORA 1.03 Bacteroides faecis MAJ27, a genome-scale metabolic model of Bacteroides faecis MAJ27: 4 reactions and 3 genes.

reaction | equation | compartment | EC | gene rule | PMID
Adenine Phosphoribosyltransferase | Adenine + 5-Phospho-alpha-D-ribose 1-diphosphate -> AMP + Diphosphate | cytosol | 2.4.2.7, 2.4.2.8 | g.23927.CDS.85 | -
Guanine Phosphoribosyltransferase | Guanine + 5-Phospho-alpha-D-ribose 1-diphosphate -> GMP + Diphosphate | cytosol | 2.4.2.22, 2.4.2.7, 2.4.2.8 | g.23927.CDS.1455 | -
Hypoxanthine Phosphoribosyltransferase (Hypoxanthine) | Hypoxanthine + 5-Phospho-alpha-D-ribose 1-diphosphate -> IMP + Diphosphate | cytosol | 2.4.2.8 | g.23927.CDS.1455 | -
uracil phosphoribosyltransferase | 5-Phospho-alpha-D-ribose 1-diphosphate + uracil -> Diphosphate + UMP | cytosol | 2.4.2.9 | g.23927.CDS.88 and unknown gene | -

Genes: g.23927.CDS.85, g.23927.CDS.1455, g.23927.CDS.88

Subsystem: Nucleotide salvage pathway